2015_09_22_model (marichards/methanococcus): Chorismate Synthesis
Organism: an organism or community that the file does not name
9 reactions and 8 genes.

- NADP + Prephenate -> CO2 + NADPH + p-hydroxyphenylpyruvate in the cytosol. Prephenate:NADP+ oxidoreductase(decarboxylating) (EC 1.3.1.13, 1.3.1.43), encoded by mmp1514.
- ATP + Shikimate <-> ADP + 3-phosphoshikimate in the cytosol. ATP:shikimate 3-phosphotransferase (EC 2.7.1.71), encoded by mmp0320.
- Phosphoenolpyruvate + 3-phosphoshikimate <-> H+ + Phosphate + 5-O--1-Carboxyvinyl-3-phosphoshikimate in the cytosol. Phosphoenolpyruvate:3-phosphoshikimate (EC 2.5.1.19), encoded by mmp1205.
- 5-O--1-Carboxyvinyl-3-phosphoshikimate -> H+ + Phosphate + Chorismate in the cytosol. 5-O-(1-Carboxyvinyl)-3-phosphoshikimate phosphate-lyase (EC 4.2.3.5), encoded by mmp1333.
- NADP + Shikimate <-> H+ + NADPH + 3-Dehydroshikimate in the cytosol. Shikimate:NADP+ 5-oxidoreductase (EC 1.1.1.25, 1.1.1.282), encoded by mmp0936.
- NAD + Prephenate -> CO2 + NADH + p-hydroxyphenylpyruvate in the cytosol. Prephenate:NAD+ oxidoreductase(decarboxylating) (EC 1.3.1.12, 1.3.1.43, 1.3.1.52), encoded by mmp1514.
- H2O + Phosphoenolpyruvate + D-Erythrose4-phosphate -> H+ + DAHP + Phosphate in the cytosol. Phosphoenolpyruvate:D-erythrose-4-phosphate (EC 2.5.1.54, 4.1.2.15), encoded by mmp1528.
- DAHP -> H+ + 5-Dehydroquinate + Phosphate in the cytosol. 2-Dehydro-3-deoxy-D-arabino-heptonate 7-phosphate phosphate-lyase (EC 4.2.3.4, 4.6.1.3), encoded by mmp0006.
- 5-Dehydroquinate -> H2O + 3-Dehydroshikimate in the cytosol. 3-Dehydroquinate hydro-lyase (EC 4.2.1.10), encoded by mmp1394.